A KEGG organism pathway
Organism: Butyrate-producing bacterium SM4/1 (Prokaryotes > Bacteria > Clostridia > unclassified Eubacteriales)
Derived from the reference map by orthology, which does not show that the pathway is active here.
Only part of this genome's gene assignments is listed here.

## Reaction sequence 1 (genes listed for only part of it)
1) Phosphoenolpyruvate + D-Erythrose 4-phosphate => 2-Dehydro-3-deoxy-D-arabino-heptonate 7-phosphate. Phosphoenolpyruvate + D-Erythrose 4-phosphate + H2O <=> 2-Dehydro-3-deoxy-D-arabino-heptonate 7-phosphate + Orthophosphate (R01826, EC 2.5.1.54). Catalysed by 3-deoxy-7-phosphoheptulonate synthase: CL3_20450; 3-deoxy-7-phosphoheptulonate synthase: CL3_20270.
2) 2-Dehydro-3-deoxy-D-arabino-heptonate 7-phosphate => 3-Dehydroquinate. Reaction R03083.
3) 3-Dehydroquinate => 3-Dehydroshikimate. 3-Dehydroquinate <=> 3-Dehydroshikimate + H2O (R03084, EC 4.2.1.10). Catalysed by 3-dehydroquinate dehydratase I: CL3_22440.
4) 3-Dehydroshikimate => Shikimate. Reaction R02413.
5) Shikimate => Shikimate 3-phosphate. ATP + Shikimate <=> ADP + Shikimate 3-phosphate (R02412, EC 2.7.1.71). Catalysed by shikimate kinase: CL3_03720.
6) Shikimate 3-phosphate => 5-O-(1-Carboxyvinyl)-3-phosphoshikimate. Reaction R03460.
7) 5-O-(1-Carboxyvinyl)-3-phosphoshikimate => Chorismate. 5-O-(1-Carboxyvinyl)-3-phosphoshikimate <=> Chorismate + Orthophosphate (R01714, EC 4.2.3.5). Catalysed by chorismate synthase: CL3_15470.

## Reaction sequence 2 (genes listed for only part of it)
1) 3-Phospho-D-glycerate <=> 3-Phosphonooxypyruvate. 3-Phospho-D-glycerate + NAD+ <=> 3-Phosphonooxypyruvate + NADH + H+ (R01513, EC 1.1.1.95). Catalysed by D-3-phosphoglycerate dehydrogenase / 2-oxoglutarate reductase: CL3_21310.
2) 3-Phosphonooxypyruvate <=> O-Phospho-L-serine. Reaction R04173.
3) O-Phospho-L-serine => L-Serine. O-Phospho-L-serine + H2O <=> L-Serine + Orthophosphate (R00582, EC 3.1.3.3). Catalysed by phosphoserine / homoserine phosphotransferase: CL3_16140.

## Reaction sequence 3 (genes listed for only part of it)
1) D-Ribulose 5-phosphate + Formaldehyde <=> D-arabino-Hex-3-ulose 6-phosphate. Reaction R05338.
2) D-arabino-Hex-3-ulose 6-phosphate <=> D-Fructose 6-phosphate. Reaction R05339.
3) D-Fructose 6-phosphate <=> D-Fructose 1,6-bisphosphate. ATP + D-Fructose 6-phosphate <=> ADP + D-Fructose 1,6-bisphosphate (R00756, EC 2.7.1.11). Catalysed by ATP-dependent phosphofructokinase / diphosphate-dependent phosphofructokinase: CL3_05290.
4) D-Fructose 1,6-bisphosphate <=> D-Glyceraldehyde 3-phosphate. D-Fructose 1,6-bisphosphate <=> Glycerone phosphate + D-Glyceraldehyde 3-phosphate (R01068, EC 4.1.2.13). Catalysed by fructose-bisphosphate aldolase, class II: CL3_26250.

## Further reactions
* Pyruvate => (S)-2-Acetolactate. (S)-2-Acetolactate + CO2 <=> 2 Pyruvate (R00226, EC 2.2.1.6). Catalysed by acetolactate synthase I/III small subunit: CL3_34660.
* (S)-2-Acetolactate <=> 3-Hydroxy-3-methyl-2-oxobutanoic acid (R05071, EC 1.1.1.86). Catalysed by ketol-acid reductoisomerase: CL3_34650.
* 3-Hydroxy-3-methyl-2-oxobutanoic acid => (R)-2,3-Dihydroxy-3-methylbutanoate. (R)-2,3-Dihydroxy-3-methylbutanoate + NADP+ <=> 3-Hydroxy-3-methyl-2-oxobutanoic acid + NADPH + H+ (R04440, EC 1.1.1.86). Catalysed by ketol-acid reductoisomerase: CL3_34650.
* 2-Oxobutanoate => (S)-2-Aceto-2-hydroxybutanoate. Pyruvate + 2-Oxobutanoate <=> (S)-2-Aceto-2-hydroxybutanoate + CO2 (R08648, EC 2.2.1.6). Catalysed by acetolactate synthase I/III small subunit: CL3_34660.
* (S)-2-Aceto-2-hydroxybutanoate <=> (R)-3-Hydroxy-3-methyl-2-oxopentanoate (R05069, EC 1.1.1.86). Catalysed by ketol-acid reductoisomerase: CL3_34650.
* (R)-3-Hydroxy-3-methyl-2-oxopentanoate => (R)-2,3-Dihydroxy-3-methylpentanoate. (R)-2,3-Dihydroxy-3-methylpentanoate + NADP+ <=> (R)-3-Hydroxy-3-methyl-2-oxopentanoate + NADPH + H+ (R05068, EC 1.1.1.86). Catalysed by ketol-acid reductoisomerase: CL3_34650.
* L-Aspartate 4-semialdehyde => (2S,4S)-4-Hydroxy-2,3,4,5-tetrahydrodipicolinate. L-Aspartate 4-semialdehyde + Pyruvate <=> (2S,4S)-4-Hydroxy-2,3,4,5-tetrahydrodipicolinate + H2O (R10147, EC 4.3.3.7). Catalysed by 4-hydroxy-tetrahydrodipicolinate synthase: CL3_29650.
* (2S,4S)-4-Hydroxy-2,3,4,5-tetrahydrodipicolinate => 2,3,4,5-Tetrahydrodipicolinate. 2,3,4,5-Tetrahydrodipicolinate + NAD+ + H2O <=> (2S,4S)-4-Hydroxy-2,3,4,5-tetrahydrodipicolinate + NADH + H+ (R04198, EC 1.17.1.8). Catalysed by 4-hydroxy-tetrahydrodipicolinate reductase: CL3_04090.
* (2S,4S)-4-Hydroxy-2,3,4,5-tetrahydrodipicolinate => 2,3,4,5-Tetrahydrodipicolinate. 2,3,4,5-Tetrahydrodipicolinate + NADP+ + H2O <=> (2S,4S)-4-Hydroxy-2,3,4,5-tetrahydrodipicolinate + NADPH + H+ (R04199, EC 1.17.1.8). Catalysed by 4-hydroxy-tetrahydrodipicolinate reductase: CL3_04090.
* LL-2,6-Diaminoheptanedioate <=> meso-2,6-Diaminoheptanedioate (R02735, EC 5.1.1.7). Catalysed by diaminopimelate epimerase: CL3_28070.
* N-Succinyl-LL-2,6-diaminoheptanedioate => LL-2,6-Diaminoheptanedioate. N-Succinyl-LL-2,6-diaminoheptanedioate + H2O <=> Succinate + LL-2,6-Diaminoheptanedioate (R02734, EC 3.5.1.18). Catalysed by succinyl-diaminopimelate desuccinylase: CL3_05540.
* L-Homoserine => O-Phospho-L-homoserine. ATP + L-Homoserine <=> ADP + O-Phospho-L-homoserine (R01771, EC 2.7.1.39). Catalysed by phosphoserine / homoserine phosphotransferase: CL3_16140.
* L-Homocysteine => L-Methionine. 5-Methyltetrahydrofolate + L-Homocysteine <=> Tetrahydrofolate + L-Methionine (R00946, EC 2.1.1.13). Catalysed by 5-methyltetrahydrofolate--homocysteine methyltransferase: CL3_34960.
* L-Citrulline + L-Aspartate => N-(L-Arginino)succinate. ATP + L-Citrulline + L-Aspartate <=> AMP + Diphosphate + N-(L-Arginino)succinate (R01954, EC 6.3.4.5). Catalysed by argininosuccinate synthase: CL3_24400.
* 3-Phospho-D-glyceroyl phosphate <=> 3-Phospho-D-glycerate. ATP + 3-Phospho-D-glycerate <=> ADP + 3-Phospho-D-glyceroyl phosphate (R01512, EC 2.7.2.3). Catalysed by phosphoglycerate kinase: CL3_20290.
* Phosphoenolpyruvate => Pyruvate. ATP + Pyruvate <=> ADP + Phosphoenolpyruvate (R00200, EC 2.7.1.40). Catalysed by pyruvate kinase: CL3_20530.
* L-Methionine => S-Adenosyl-L-methionine. Orthophosphate + Diphosphate + S-Adenosyl-L-methionine <=> ATP + L-Methionine + H2O (R00177, EC 2.5.1.6). Catalysed by S-adenosylmethionine synthetase: CL3_07230.
* S-Adenosyl-L-homocysteine => S-Ribosyl-L-homocysteine. S-Adenosyl-L-homocysteine + H2O <=> S-Ribosyl-L-homocysteine + Adenine (R00194, EC 3.2.2.9). Catalysed by adenosylhomocysteine nucleosidase: CL3_03870.
* D-Erythrose 4-phosphate + D-Fructose 6-phosphate <=> Sedoheptulose 7-phosphate + D-Glyceraldehyde 3-phosphate. Sedoheptulose 7-phosphate + D-Glyceraldehyde 3-phosphate <=> D-Erythrose 4-phosphate + D-Fructose 6-phosphate (R08575, EC 2.2.1.2). Catalysed by transaldolase: CL3_16510.
* (R)-2-Methylmalate => 2-Methylmaleate. (R)-2-Methylmalate <=> 2-Methylmaleate + H2O (R03896, EC 4.2.1.35). Catalysed by 3-isopropylmalate/(R)-2-methylmalate dehydratase small subunit: CL3_34620.
* 2-Methylmaleate => D-erythro-3-Methylmalate. 2-Methylmaleate + H2O <=> D-erythro-3-Methylmalate (R03898, EC 4.2.1.35). Catalysed by 3-isopropylmalate/(R)-2-methylmalate dehydratase small subunit: CL3_34620.
* D-erythro-3-Methylmalate => 2-Oxobutanoate. 2-Oxobutanoate + CO2 + NADH + H+ <=> D-erythro-3-Methylmalate + NAD+ (R00994, EC 1.1.1.85). Catalysed by 3-isopropylmalate dehydrogenase: CL3_31370.
* Chorismate <=> Prephenate (R01715, EC 5.4.99.5). Catalysed by chorismate mutase / prephenate dehydratase: CL3_16920.
* Prephenate => Phenylpyruvate. Prephenate <=> Phenylpyruvate + H2O + CO2 (R01373, EC 4.2.1.51). Catalysed by chorismate mutase / prephenate dehydratase: CL3_16920.
* L-Arogenate => L-Phenylalanine. L-Arogenate <=> L-Phenylalanine + H2O + CO2 (R00691, EC 4.2.1.51). Catalysed by chorismate mutase / prephenate dehydratase: CL3_16920.
* alpha-Isopropylmalate => (2R,3S)-3-Isopropylmalate. (2R,3S)-3-Isopropylmalate <=> alpha-Isopropylmalate (R10170, EC 4.2.1.33). Catalysed by 3-isopropylmalate/(R)-2-methylmalate dehydratase small subunit: CL3_34620.
* (2R,3S)-3-Isopropylmalate => 4-Methyl-2-oxopentanoate. (2R,3S)-3-Isopropylmalate + NAD+ <=> 4-Methyl-2-oxopentanoate + CO2 + NADH + H+ (R10052, EC 1.1.1.85). Catalysed by 3-isopropylmalate dehydrogenase: CL3_31370.
* L-Aspartate => L-Asparagine. ATP + L-Aspartate + Ammonia <=> AMP + Diphosphate + L-Asparagine (R00483, EC 6.3.1.1). Catalysed by aspartate--ammonia ligase: CL3_33480.
* L-Glutamate => L-Glutamine. ATP + L-Glutamate + Ammonia <=> ADP + Orthophosphate + L-Glutamine (R00253, EC 6.3.1.2). Catalysed by glutamine synthetase: CL3_26270.
* L-Serine => Pyruvate. L-Serine <=> Pyruvate + Ammonia (R00220, EC 4.3.1.17). Catalysed by L-serine dehydratase: CL3_19440.

Name of this pathway: Biosynthesis of amino acids - Butyrate-producing bacterium SM4/1
KEGG pathway bprm01230
Class: Pathway map

This map presents a modular architecture of the biosynthesis pathways of twenty amino acids, which may be viewed as consisting of the core part and its extensions. The core part is the KEGG module for conversion of three-carbon compounds from glyceraldehyde-3P to pyruvate, together with the pathways around serine and glycine. This KEGG module is the most conserved one in the KEGG MODULE database and is found in almost all the completely sequenced genomes. The extensions are the pathways containing the reaction modules RM001, RM033, RM032, and RM002 for biosynthesis of branched-chain amino acids (left) and basic amino acids (bottom), and the pathways for biosynthesis of histidine and aromatic amino acids (top right). It is interesting to note that the so-called essential amino acids that cannot be synthesized in human and other organisms generally appear in these extensions. Furthermore, the bottom extension of basic amino acids appears to be most divergent containing multiple pathways for lysine biosynthesis and multiple gene sets for arginine biosynthesis.
